# Arginine biosynthesis - Sulfolobus acidocaldarius Ron12/I
KEGG pathway sacr00220
Organism: Sulfolobus acidocaldarius Ron12/I (Prokaryotes > Archaea > Thermoproteota > Sulfolobus)
Genes are placed on KEGG's reference pathway by orthology. The organism may not use every step.
Only part of this genome's gene assignments is listed here.
Class: Metabolism > Amino acid metabolism

[Ornithine-ammonia cycle (module M00978, partly present)]
1. Ammonia => L-Glutamine. ATP + L-Glutamate + Ammonia <=> ADP + Orthophosphate + L-Glutamine (R00253, EC 6.3.1.2). Catalysed by glutamine synthetase: SacRon12I_02715, SacRon12I_07195, SacRon12I_10675.
2. L-Glutamine => Carbamoyl phosphate. 2 ATP + L-Glutamine + HCO3- + H2O <=> 2 ADP + Orthophosphate + L-Glutamate + Carbamoyl phosphate (R00575, EC 6.3.5.5). Catalysed by carbamoyl-phosphate synthase large subunit: carB (SacRon12I_07875); carbamoyl-phosphate synthase small subunit: SacRon12I_07870.
3. Carbamoyl phosphate => L-Citrulline. Reaction R01398.
4. L-Citrulline => N-(L-Arginino)succinate. ATP + L-Citrulline + L-Aspartate <=> AMP + Diphosphate + N-(L-Arginino)succinate (R01954, EC 6.3.4.5). Catalysed by argininosuccinate synthase: SacRon12I_07860.
5. N-(L-Arginino)succinate => L-Arginine. N-(L-Arginino)succinate <=> Fumarate + L-Arginine (R01086, EC 4.3.2.1). Catalysed by argininosuccinate lyase: SacRon12I_07865.
6. L-Arginine => CO2 + Ammonia. Reaction R13308.

[Further reactions]
LysW-L-glutamate => LysW-L-glutamyl 5-phosphate. LysW-L-glutamate + ATP <=> LysW-L-glutamyl 5-phosphate + ADP (R10930, EC 2.7.2.19). Catalysed by [amino group carrier protein]-L-2-aminoadipate/L-glutamate 6-kinase: SacRon12I_03635.
LysW-L-glutamyl 5-phosphate => LysW-L-glutamate 5-semialdehyde. LysW-L-glutamyl 5-phosphate + NADPH + H+ <=> LysW-L-glutamate 5-semialdehyde + NADP+ + Orthophosphate (R10931, EC 1.2.1.106). Catalysed by [amino group carrier protein]-6-phospho-L-2-aminoadipate/5-phospho-L-glutamate reductase: argC (SacRon12I_03630).
L-Glutamate <=> Ammonia. L-Glutamate + NAD+ + H2O <=> 2-Oxoglutarate + Ammonia + NADH + H+ (R00243, EC 1.4.1.2). Catalysed by glutamate dehydrogenase: SacRon12I_00740.
L-Glutamine => Ammonia. L-Glutamine + H2O <=> L-Glutamate + Ammonia (R00256, EC 3.5.1.2, 6.3.5.5). Catalysed by carbamoyl-phosphate synthase large subunit: carB; carbamoyl-phosphate synthase small subunit: SacRon12I_07870; phosphoribosylformylglycinamidine synthase subunit PurQ / glutaminase: SacRon12I_07820.
2-Oxoglutarate => L-Glutamate. L-Aspartate + 2-Oxoglutarate <=> Oxaloacetate + L-Glutamate (R00355, EC 2.6.1.1). Catalysed by aspartate aminotransferase: SacRon12I_06950.

[Modules complete in this genome]
Ornithine biosynthesis, mediated by LysW, glutamate => ornithine (M00763)
